Reactions with no subsystem in Streptococcus thermophilus (strain CNRZ 1066) (part 1 of 3)
Subsystem of Path2Models BMID000000140501, a genome-scale metabolic model of Streptococcus thermophilus (strain CNRZ 1066). It holds 459 reactions and 236 genes.

reaction | equation | compartment | EC | gene rule | PMID
MNXR15065_i: R02508 | H(+) + succinate(2-) + cystathionine <=> L-cysteine zwitterion + O-succinyl-L-homoserinate(1-) | intracellular | 2.5.1.48 | str0352 | -
MNXR15807_i: O3-acetyl-L-serine:thiosulfate 2-amino-2-carboxyethyltransferase (reducing, L-cysteine-forming) | H(+) + thioredoxin + trioxidosulfanidosulfate(1-) + O-acetyl-L-serine zwitterion <=> thioredoxin disulfide + acetate + L-cysteine zwitterion + HSO(3)(-) | intracellular | 2.5.1.47, 2.5.1.49, 4.2.99.8 | str0366 or str0846 or str0987 | -
MNXR1171_i: citrate oxaloacetate-lyase (forming acetate from the pro-S carboxymethyl group of citrate) | citrate <=> acetate + oxaloacetate | intracellular | 4.1.3.6 | str1267 | -
MNXR585_i: O-acetyl-L-homoserine:methanethiol 3-amino-3-carboxypropyltransferase | H(+) + acetate + L-methionine zwitterion <=> methanethiol + O-acetyl-L-homoserine zwitterion | intracellular | 2.5.1.49, 4.2.99.10 | MetaCyc_GHWB_1016_MONOMER | -
RXN-14007 | 1-methylthio-xylulose 5-phosphate: C6H11O7PS + 2 H(+) <=> 1-deoxy-D-xylulose 5-phosphate(2-) + methanethiol | intracellular | - | - | -
MNXR15376_i: O3-Acetyl-L-serine acetate-lyase (adding hydrogen sulfide) | 2 H(+) + acetate + L-selenocysteine zwitterion <=> H(+) + O-acetyl-L-serine zwitterion + hydrogen selenide | intracellular | 2.5.1.47 | MetaCyc_GHWB_406_MONOMER or MetaCyc_GHWB_886_MONOMER | -
MNXR61478_i | H2O + oxaloacetate + propanoyl-CoA <=> H(+) + CoA + (2S,3S)-2-methylcitrate(3-) | intracellular | 2.3.3.5 | MetaCyc_GHWB_1262_MONOMER | -
MNXR6776_i | oxaloacetate + phosphate <=> bicarbonate + phosphoenolpyruvate | intracellular | 4.1.1.31 | MetaCyc_GHWB_763_MONOMER | -
MNXR48675_i: biotin-carboxyl-carrier-protein:carbon-dioxide ligase (ADP-forming) | ATP + bicarbonate + Holo-[carboxylase] <=> Carboxybiotin-carboxyl-carrier protein + ADP + phosphate | intracellular | 6.3.4.14 | str0391 or str0389 or str0392 or str0393 | -
MNXR48676_i: Acetyl-CoA:carbon-dioxide ligase (ADP-forming) | acetyl-CoA(4-) + Carboxybiotin-carboxyl-carrier protein <=> malonyl-CoA(5-) + Holo-[carboxylase] | intracellular | 6.4.1.2 | str0389 or str0391 or str0392 or str0393 | -
MNXR61852_i | H(+) + ADP + phosphate + malonyl-CoA <=> acetyl-CoA(4-) + ATP + bicarbonate | intracellular | 6.4.1.2 | MetaCyc_GHWB_438_MONOMER or MetaCyc_GHWB_440_MONOMER or MetaCyc_GHWB_441_MONOMER or MetaCyc_GHWB_442_MONOMER | -
MNXR62331_i | H(+) + NADH(2-) + bicarbonate + propanoyl-CoA <=> CoA + H2O + NAD(+) + (S)-methylmalonate semialdehyde | intracellular | 1.2.1.27 | MetaCyc_GHWB_1258_MONOMER | -
RXN-14056 | (R)-methylmalonate-semialdehyde <=> (S)-methylmalonate semialdehyde | intracellular | - | - | -
MNXR4132_i: pyruvate:NAD+ 2-oxidoreductase (CoA-acetylating) | CoA + pyruvate + NAD(+) <=> NADH(2-) + CO(2) + acetyl-CoA(4-) | intracellular | 1.2.1.-, 1.2.1.51, 1.2.4.1, 1.8.1.4, 2.3.1.12 | str1048 or str1049 or str1050 or str1051 or str1657 or MetaCyc_GHWB_1076_MONOMER | -
MNXR63875_i | a biotinylated [BCCP dimer] + malonyl-CoA <=> a carboxylated-biotinylated [BCCP dimer] + acetyl-CoA(4-) | intracellular | 6.4.1.2 | MetaCyc_GHWB_438_MONOMER or MetaCyc_GHWB_440_MONOMER or MetaCyc_GHWB_441_MONOMER or MetaCyc_GHWB_442_MONOMER | -
MNXR20175_i | H(+) + a carboxylated-biotinylated [BCCP dimer] + ADP + phosphate <=> ATP + bicarbonate + a biotinylated [BCCP dimer] | intracellular | 6.3.4.14 | - | -
MNXR1067_i: R07641 | 2 H(+) + carbamoyl phosphate(2-) + 2 ADP + phosphate <=> NH4(+) + 2 ATP + bicarbonate | intracellular | 6.3.4.16, 6.3.5.5 | MetaCyc_GHWB_570_MONOMER or MetaCyc_GHWB_571_MONOMER | -
MNXR14767_i: Cystathionine L-homocysteine-lyase (deaminating) | H2O + cystathionine <=> homocysteine zwitterion + NH4(+) + pyruvate | intracellular | 4.4.1.8 | str0353 or str0847 | -
MNXR2930_i | H(+) + 2 L-methionine zwitterion <=> S-methyl-L-methionine zwitterion + homocysteine zwitterion | intracellular | 2.1.1.10 | MetaCyc_GHWB_627_MONOMER | -
MNXR57681_i | pyrazinecarboxamide + H2O <=> pyrazine-2-carboxylate + NH4(+) | intracellular | 3.5.1.-, 3.5.1.19 | MetaCyc_GHWB_1619_MONOMER | -
MNXR21402_i | N-acetylmuramoyl-L-alanyl-D-isoglutaminyl-N-(β-D-asparatyl)-L-lysyl-D-alanine-diphosphoundecaprenyl-N-acetylglucosamine + NH4(+) <=> N-acetylmuramoyl-L-alanyl-D-isoglutaminyl-N-(β-D-asparaginyl)-L-lysyl-D-alanine-diphosphoundecaprenyl-N-acetylglucosamine + H2O | intracellular | - | - | -
MNXR62355_i | H(+) + a peptidoglycan dimer (tetrapeptide) + Undecaprenyl diphosphate <=> 2 N-acetylmuramoyl-L-alanyl-D-isoglutaminyl-N-(β-D-asparaginyl)-L-lysyl-D-alanine-diphosphoundecaprenyl-N-acetylglucosamine | intracellular | 2.4.1.129 | - | -
MNXR21404_i | H(+) + N-acetylmuramoyl-L-alanyl-D-glutamyl-L-lysyl-D-alanine-diphosphoundecaprenyl-N-acetylglucosamine + NH4(+) <=> H(+) + N-acetylmuramoyl-L-alanyl-D-isoglutaminyl-L-lysyl-D-alanyl-diphosphoundecaprenyl-N-acetylglucosamine + H2O | intracellular | - | - | -
MNXR21403_i | H(+) + N-acetylmuramoyl-L-alanyl-D-isoglutaminyl-N-(β-D-asparatyl)-L-lysyl-D-alanine-diphosphoundecaprenyl-N-acetylglucosamine + ADP + phosphate <=> N-acetylmuramoyl-L-alanyl-D-isoglutaminyl-L-lysyl-D-alanyl-diphosphoundecaprenyl-N-acetylglucosamine + ATP + D-aspartate(1-) | intracellular | 6.3.1.12 | - | -
MNXR21398_i | H(+) + H2O + undecaprenyldiphospho-N-acetyl-(N-acetylglucosaminyl)muramoyl-L-alanyl-D-isoglutaminyl-L-lysyl-D-alanyl-D-alanine <=> H(+) + undecaprenyldiphosphonato-N-acetyl-(N-acetylglucosaminyl)muramoyl-L-alanyl-gamma-D-glutamyl-L-lysyl-D-alanyl-D-alanine + NH4(+) | intracellular | - | - | -
MNXR14787_i: D-Amino-acid:oxygen oxidoreductase (deaminating) | H2O + dioxygen + a D-amino acid <=> NH4(+) + hydrogen peroxide + a 2-oxocarboxylate | intracellular | 1.4.3.2, 1.4.3.3 | MetaCyc_GHWB_1241_MONOMER | -
MNXR20390_i | a [glycine-cleavage complex H protein] N6-aminomethyldihydrolipoyl-L-lysine + (6S)-5,6,7,8-tetrahydrofolate <=> a [glycine-cleavage complex H protein] N6-dihydrolipoyl-L-lysine + NH4(+) + (6R)-5,10-methylenetetrahydrofolate | intracellular | 2.1.2.10 | - | -
MNXR23378_i | H(+) + NADH(2-) + a [glycine-cleavage complex H protein] N6-lipoyl-L-lysine <=> a [glycine-cleavage complex H protein] N6-dihydrolipoyl-L-lysine + NAD(+) | intracellular | 1.8.1.4 | - | -
MNXR595_i: 2-Oxoglutarate dehydrogenase complex | CoA + 2-oxoglutarate + NAD(+) <=> NADH(2-) + CO(2) + succinyl-CoA(5-) | intracellular | 1.2.1.52, 1.2.4.2, 1.8.1.4, 2.3.1.61 | str1048 | -
MNXR48458_i: 2-oxoglutarate:[dihydrolipoyllysine-residue succinyltransferase]-lipoyllysine 2-oxidoreductase (decarboxylating, acceptor-succinylating) | 2 H(+) + 2-oxoglutarate + Enzyme N6-(lipoyl)lysine <=> CO(2) + [Dihydrolipoyllysine-residue succinyltransferase] S-succinyldihydrolipoyllysine | intracellular | 1.2.4.2 | str1048 | -
MNXR5662_i: RXN-13158.c | NAD(+) + (2R,3S)-3-isopropylmalate(2-) <=> NADH(2-) + CO(2) + 4-methyl-2-oxopentanoate | intracellular | 1.1.1.85 | str1202 or MetaCyc_GHWB_1198_MONOMER | -
MNXR37884_i | CO(2) + a 3-oxo-myristoyl-[acp] + holo-[acyl-carrier protein] <=> a dodecanoyl-[acp] + a malonyl-[acp] | intracellular | 2.3.1.41 | MetaCyc_GHWB_432_MONOMER or MetaCyc_GHWB_437_MONOMER | -
MNXR37881_i | CO(2) + a 3-oxo-octanoyl-[acp] + holo-[acyl-carrier protein] <=> a malonyl-[acp] + a hexanoyl-[acp] | intracellular | 2.3.1.41 | MetaCyc_GHWB_432_MONOMER or MetaCyc_GHWB_437_MONOMER | -
MNXR24531_i | CoA + CO(2) + a 3-oxo-behenoyl-[acp] <=> icosanoyl-CoA(4-) + a malonyl-[acp] | intracellular | 2.3.1.41 | MetaCyc_GHWB_432_MONOMER or MetaCyc_GHWB_437_MONOMER | -
MNXR37882_i | CO(2) + a 3-oxo-decanoyl-[acp] + holo-[acyl-carrier protein] <=> an octanoyl-[acp] + a malonyl-[acp] | intracellular | 2.3.1.41 | MetaCyc_GHWB_432_MONOMER or MetaCyc_GHWB_437_MONOMER | -
MNXR63794_i | H(+) + an octanoyl-[acp] + malonyl-CoA <=> CoA + CO(2) + a 3-oxo-decanoyl-[acp] | intracellular | 2.3.1.41 | MetaCyc_GHWB_432_MONOMER or MetaCyc_GHWB_437_MONOMER | -
MNXR23871_i | H(+) + NADPH + a 3-oxo-decanoyl-[acp] <=> NADP(+) + an (R)-3-hydroxydecanoyl-[acp] | intracellular | 1.1.1.100 | - | -
MNXR20342_i | H2O + a trans-Δ2-decenoyl-[acp] <=> an (R)-3-hydroxydecanoyl-[acp] | intracellular | 4.2.1.59 | - | -
RXN-14014 | (4S)-4-hydroxy-2,3,4,5-tetrahydro-(2S)-dipicolinate + NADPH + H(+) <=> (S)-2,3,4,5-tetrahydrodipicolinate(2-) + NADP(+) + H2O | intracellular | - | MetaCyc_GHWB_472_MONOMER | -
MNXR3146_i | H(+) + (S)-2-hydroxy-2-ethyl-3-oxobutanoate + NADPH <=> (2R,3R)-2,3-dihydroxy-3-methylpentanoate + NADP(+) | intracellular | 1.1.1.86 | MetaCyc_GHWB_1846_MONOMER | -
MNXR62989_i | H(+) + NADPH + 3-oxo-docosapentaenoyl-CoA <=> NADP(+) + 3-hydroxy-docosapentaenoyl-CoA | intracellular | 1.1.1.100 | MetaCyc_GHWB_436_MONOMER | -
MNXR23861_i | H(+) + NADPH + an acetoacetyl-[acp] <=> NADP(+) + a (R)-3-hydroxybutanoyl-[acp] | intracellular | 1.1.1.100 | MetaCyc_GHWB_436_MONOMER | -
MNXR20006_i | H2O + a crotonyl-[acp] <=> a (R)-3-hydroxybutanoyl-[acp] | intracellular | 4.2.1.59 | - | -
MNXR62733_i | H(+) + NADPH + 3-oxo-eicosatrienoyl-CoA <=> NADP(+) + 3-hydroxy-eicosatrienoyl-CoA | intracellular | 1.1.1.100 | MetaCyc_GHWB_436_MONOMER | -
MNXR64086_i | H(+) + a cis-delta17-3-oxo-C36:1-[acp] + NADPH <=> a cis-delta17-3-hydroxyC36:1-[acp] + NADP(+) | intracellular | 1.1.1.100 | MetaCyc_GHWB_436_MONOMER | -
MNXR23864_i | H(+) + NADPH + a 3-oxo-hexanoyl-[acp] <=> an (R)-3-hydroxyhexanoyl-[acp] + NADP(+) | intracellular | 1.1.1.100 | MetaCyc_GHWB_436_MONOMER | -
MNXR23865_i | H2O + a trans hex-2-enoyl-[acp] <=> an (R)-3-hydroxyhexanoyl-[acp] | intracellular | 4.2.1.59 | - | -
MNXR20969_i | H(+) + a 3-oxo-cis-Δ9-hexadecenoyl-[acp] + NADPH <=> a 3R-hydroxy cis Δ9-hexadecenoyl-[acp] + NADP(+) | intracellular | 1.1.1.100 | MetaCyc_GHWB_436_MONOMER | -
MNXR20970_i | a 3R-hydroxy cis Δ9-hexadecenoyl-[acp] <=> a trans-Δ3-cis-Δ9-hexadecenoyl-[acp] + H2O | intracellular | 4.2.1.59 | - | -
MNXR20971_i | H(+) + a trans-Δ3-cis-Δ9-hexadecenoyl-[acp] + NADPH <=> NADP(+) + a palmitoleoyl-[acp] | intracellular | 1.3.1.10 | - | -
MNXR36778_i | a 3-oxo-cis-vaccenoyl-[acp] + CO(2) + holo-[acyl-carrier protein] <=> a palmitoleoyl-[acp] + a malonyl-[acp] | intracellular | 2.3.1.179 | - | -
MNXR37888_i | H2O + a palmitoleoyl-[acp] <=> H(+) + holo-[acyl-carrier protein] + palmitoleate | intracellular | 3.1.2.14 | - | -
MNXR37883_i | CO(2) + a 3-oxo-dodecanoyl-[acp] + holo-[acyl-carrier protein] <=> a decanoyl-[acp] + a malonyl-[acp] | intracellular | 2.3.1.41 | MetaCyc_GHWB_432_MONOMER or MetaCyc_GHWB_437_MONOMER | -
MNXR63795_i | H(+) + a decanoyl-[acp] + malonyl-CoA <=> CoA + CO(2) + a 3-oxo-dodecanoyl-[acp] | intracellular | 2.3.1.41 | MetaCyc_GHWB_432_MONOMER or MetaCyc_GHWB_437_MONOMER | -
MNXR23874_i | H(+) + NADPH + a 3-oxo-dodecanoyl-[acp] <=> a (R)-3-hydroxydodecanoyl-[acp] + NADP(+) | intracellular | 1.1.1.100 | - | -
MNXR23875_i | H2O + a trans dodec-2-enoyl-[acp] <=> a (R)-3-hydroxydodecanoyl-[acp] | intracellular | 4.2.1.59 | - | -
MNXR24132_i | H(+) + a trans-Δ3-cis-Δ5-dodecenoyl-[acp] + NADPH <=> a cis-Δ5-dodecenoyl-[acp] + NADP(+) | intracellular | 1.3.1.10 | - | -
MNXR37315_i | a 3-oxo-cis-Δ7-tetradecenoyl-[acp] + CO(2) + holo-[acyl-carrier protein] <=> a cis-Δ5-dodecenoyl-[acp] + a malonyl-[acp] | intracellular | 2.3.1.41 | MetaCyc_GHWB_432_MONOMER or MetaCyc_GHWB_437_MONOMER | -
MNXR62017_i | H(+) + holo-[acyl-carrier protein] + malonyl-CoA <=> CoA + a malonyl-[acp] | intracellular | 2.3.1.39 | MetaCyc_GHWB_435_MONOMER | -
MNXR64018_i | a cis-delta19-C38:1-[acp] + a malonyl-[acp] <=> a cis-delta21-3-oxo-C40:1-[acp] + CO(2) + holo-[acyl-carrier protein] | intracellular | 2.3.1.41 | MetaCyc_GHWB_432_MONOMER or MetaCyc_GHWB_437_MONOMER | -
MNXR64043_i | H(+) + a cis-delta21-3-oxo-C40:1-[acp] + NADPH <=> a cis-delta21-3-hydroxyC40:1-[acp] + NADP(+) | intracellular | 1.1.1.100 | - | -
MNXR62742_i | H(+) + NADPH + a 3-oxo-docosapentaenoyl [acp] <=> NADP(+) + 3R-hydroxy-docosapentaenoyl [acp] | intracellular | 1.1.1.100 | MetaCyc_GHWB_436_MONOMER | -
MNXR64056_i | H(+) + a cis,cis-delta7,25-3-oxo-C44:2-[acp] + NADPH <=> a cis,cis-delta7,25-3-hydroxyC44:2-[acp] + NADP(+) | intracellular | 1.1.1.100 | MetaCyc_GHWB_436_MONOMER | -
MNXR64080_i | H(+) + a cis-delta5-3-oxo-C24:1-[acp] + NADPH <=> a cis-delta5-3-hydroxyC24:1-[acp] + NADP(+) | intracellular | 1.1.1.100 | MetaCyc_GHWB_436_MONOMER | -
MNXR23932_i | H(+) + a 3-oxo-stearoyl-[acp] + NADPH <=> a (R)-3-hydroxystearoyl-[acp] + NADP(+) | intracellular | 1.1.1.100 | MetaCyc_GHWB_436_MONOMER | -
MNXR23933_i | a trans-octadec-2-enoyl-[acp] + H2O <=> a (R)-3-hydroxystearoyl-[acp] | intracellular | 4.2.1.59 | - | -
MNXR64017_i | H(+) + a cis,cis-delta15,33-3-oxo-C52:2-[acp] + NADPH <=> a cis,cis-delta15,33-3-hydroxy C52:2-[acp] + NADP(+) | intracellular | 1.1.1.100 | MetaCyc_GHWB_436_MONOMER | -
MNXR64024_i | H(+) + a cis,cis-delta5,23-3-oxo-C42:2-[acp] + NADPH <=> a cis,cis-delta5,23-3-hydroxyC42:2-[acp] + NADP(+) | intracellular | 1.1.1.100 | MetaCyc_GHWB_436_MONOMER | -
MNXR24442_i | NADPH + a 3-oxo-behenoyl-[acp] <=> NADP(+) + a (R)-3-hydroxybehenoyl-[acp] | intracellular | 1.1.1.100 | MetaCyc_GHWB_436_MONOMER | -
MNXR19616_i | H(+) + NADPH + a 3-oxoacyl-[acp] <=> NADP(+) + a (3R)-3-hydroxyacyl-[acyl-carrier protein] | intracellular | 1.1.1.100 | MetaCyc_GHWB_436_MONOMER | -
MNXR19611_i | H2O + a trans-2-enoyl-[acyl-carrier protein] <=> a (3R)-3-hydroxyacyl-[acyl-carrier protein] | intracellular | 4.2.1.59 | - | -
MNXR21510_i | H(+) + a 3-oxo-pimelyl-[acp] methyl ester + NADPH <=> a 3R-hydroxypimelyl-[acp] methyl ester + NADP(+) | intracellular | 1.1.1.100 | - | -
MNXR64040_i | H(+) + a cis,cis-delta7,19-3-oxo-C38:2-[acp] + NADPH <=> a cis,cis-delta7,19-3-hydroxyC38:2-[acp] + NADP(+) | intracellular | 1.1.1.100 | MetaCyc_GHWB_436_MONOMER | -
MNXR64074_i | H(+) + a cis,cis-delta21,39-3-oxo-C58:2-[acp] + NADPH <=> a cis,cis-delta21,39-3-hydroxyC58:2-[acp] + NADP(+) | intracellular | 1.1.1.100 | MetaCyc_GHWB_436_MONOMER | -
MNXR64085_i | H(+) + a cis,cis-delta11,29-3-oxo-C48:2-[acp] + NADPH <=> a cis,cis-delta11,29-3-hydroxy C48:2-[acp] + NADP(+) | intracellular | 1.1.1.100 | MetaCyc_GHWB_436_MONOMER | -
MNXR64091_i | H(+) + a cis,cis-delta19,31-3-oxo-C50:2-[acp] + NADPH <=> a cis,cis-delta19,31-3-hydroxyC50:2-[acp] + NADP(+) | intracellular | 1.1.1.100 | MetaCyc_GHWB_436_MONOMER | -
MNXR20965_i | H(+) + a 3-oxo-cis-Δ7-tetradecenoyl-[acp] + NADPH <=> a 3R-hydroxy cis Δ7-tetradecenoyl-[acp] + NADP(+) | intracellular | 1.1.1.100 | MetaCyc_GHWB_436_MONOMER | -
MNXR20966_i | a 3R-hydroxy cis Δ7-tetradecenoyl-[acp] <=> a trans-Δ3-cis-Δ7-tetradecenoyl-[acp] + H2O | intracellular | 4.2.1.59 | - | -
MNXR20967_i | H(+) + a trans-Δ3-cis-Δ7-tetradecenoyl-[acp] + NADPH <=> a cis-Δ7-tetradecenoyl-[acp] + NADP(+) | intracellular | 1.3.1.10 | - | -
MNXR37316_i | a 3-oxo-cis-Δ9-hexadecenoyl-[acp] + CO(2) + holo-[acyl-carrier protein] <=> a cis-Δ7-tetradecenoyl-[acp] + a malonyl-[acp] | intracellular | 2.3.1.41 | MetaCyc_GHWB_432_MONOMER or MetaCyc_GHWB_437_MONOMER | -
RXN3O-1803 | a palmitoyl-[acp] + a malonyl-[acp] <=> a 3-oxo-stearoyl-[acp] + CO(2) + holo-[acyl-carrier protein] | intracellular | - | MetaCyc_GHWB_432_MONOMER or MetaCyc_GHWB_437_MONOMER | -
MNXR63788_i | H(+) + a palmitoyl-[acp] + malonyl-CoA <=> a 3-oxo-stearoyl-[acp] + CoA + CO(2) | intracellular | 2.3.1.41 | MetaCyc_GHWB_432_MONOMER or MetaCyc_GHWB_437_MONOMER | -
MNXR63796_i | H(+) + a dodecanoyl-[acp] + malonyl-CoA <=> CoA + CO(2) + a 3-oxo-myristoyl-[acp] | intracellular | 2.3.1.41 | MetaCyc_GHWB_432_MONOMER or MetaCyc_GHWB_437_MONOMER | -
MNXR23878_i | H(+) + NADPH + a 3-oxo-myristoyl-[acp] <=> NADP(+) + an (3R)-3-hydroxymyristoyl-[acp] | intracellular | 1.1.1.100 | - | -
MNXR23879_i | H2O + a trans tetradec-2-enoyl-[acp] <=> an (3R)-3-hydroxymyristoyl-[acp] | intracellular | 4.2.1.59 | MetaCyc_GHWB_439_MONOMER | -
MNXR23892_i | H(+) + a 3-oxo-cis-vaccenoyl-[acp] + NADPH <=> a (R)-3-hydroxy-cis-vaccenoyl-[acp] + NADP(+) | intracellular | 1.1.1.100 | - | -
MNXR23893_i | a (R)-3-hydroxy-cis-vaccenoyl-[acp] <=> a cis-vaccen-2-enoyl-[acp] + H2O | intracellular | 4.2.1.59 | - | -
MNXR23894_i | H(+) + a cis-vaccen-2-enoyl-[acp] + NADPH <=> a cis-vaccenoyl-[acp] + NADP(+) | intracellular | - | - | -
MNXR37890_i | H(+) + cis-vaccenate + holo-[acyl-carrier protein] <=> a cis-vaccenoyl-[acp] + H2O | intracellular | 3.1.2.14 | - | -
MNXR64031_i | H(+) + a cis,cis-delta13,25-3-oxo-C44:2-[acp] + NADPH <=> a cis,cis-delta13,25-3-hydroxyC44:2-[acp] + NADP(+) | intracellular | 1.1.1.100 | MetaCyc_GHWB_436_MONOMER | -
MNXR64012_i | H(+) + a cis-delta19-3-oxo-C38:1-[acp] + NADPH <=> a cis-delta19-3-hydroxyC38:1-[acp] + NADP(+) | intracellular | 1.1.1.100 | - | -
MNXR23882_i | H(+) + NADPH + a 3-oxo-palmitoyl-[acp] <=> an (R)-3-hydroxypalmitoyl-[acp] + NADP(+) | intracellular | 1.1.1.100 | - | -
MNXR20008_i | H2O + a trans hexadecenoyl-[acp] <=> an (R)-3-hydroxypalmitoyl-[acp] | intracellular | 4.2.1.59 | - | -
MNXR64021_i | H(+) + a cis-delta11-3-oxo-C30:1-[acp] + NADPH <=> a cis-delta11-3-hydroxyC30:1-[acp] + NADP(+) | intracellular | 1.1.1.100 | - | -
MNXR64035_i | H(+) + a cis-delta9-3-oxo-C28:1-[acp] + NADPH <=> a cis-delta9-3-hydroxyC28:1-[acp] + NADP(+) | intracellular | 1.1.1.100 | - | -
MNXR64079_i | H(+) + a cis,cis-delta17,29-3-oxo-C48:2-[acp] + NADPH <=> a cis,cis-delta17,29-3-hydroxyC48:2-[acp] + NADP(+) | intracellular | 1.1.1.100 | MetaCyc_GHWB_436_MONOMER | -
MNXR21506_i | H(+) + a 3-oxo-glutaryl-[acp] methyl ester + NADPH <=> a 3R-hydroxyglutaryl-[acp] methyl ester + NADP(+) | intracellular | 1.1.1.100 | - | -
MNXR23888_i | H(+) + a 3-oxo-petroslinoyl-[acp] + NADPH <=> a (R)-3-hydroxypetroselinoyl-[acp] + NADP(+) | intracellular | 1.1.1.100 | - | -
MNXR64039_i | H(+) + a cis-delta13-3-oxo-C32:1-[acp] + NADPH <=> a cis-delta13-3-hydroxyC32:1-[acp] + NADP(+) | intracellular | 1.1.1.100 | - | -
MNXR64051_i | H(+) + a cis-delta15-3-oxo-C34:1-[acp] + NADPH <=> a cis-delta15-3-hydroxyC34:1-[acp] + NADP(+) | intracellular | 1.1.1.100 | - | -
MNXR64059_i | H(+) + a cis,cis-delta19,37-3-oxo-C56:2-[acp] + NADPH <=> a cis,cis-delta19,37-3-hydroxy-C56:2-[acp] + NADP(+) | intracellular | 1.1.1.100 | MetaCyc_GHWB_436_MONOMER | -
MNXR64065_i | H(+) + a cis,cis-delta15,27-3-oxo-C46:2-[acp] + NADPH <=> a cis,cis-delta15,27-3-hydroxyC46:2-[acp] + NADP(+) | intracellular | 1.1.1.100 | MetaCyc_GHWB_436_MONOMER | -
MNXR64073_i | H(+) + a cis,cis-delta9,27-3-oxo-C46:2-[acp] + NADPH <=> a cis,cis-delta9,27-3-hydroxyC46:2-[acp] + NADP(+) | intracellular | 1.1.1.100 | MetaCyc_GHWB_436_MONOMER | -
MNXR64052_i | H(+) + a cis-delta7-3-oxo-C26:1-[acp] + NADPH <=> a cis-delta7-3-hydroxyC26:1-[acp] + NADP(+) | intracellular | 1.1.1.100 | - | -
MNXR24130_i | H(+) + a 3-oxo-cis-Δ5-dodecenoyl-[acp] + NADPH <=> a 3R-hydroxy cis Δ5-dodecenoyl-[acp] + NADP(+) | intracellular | 1.1.1.100 | MetaCyc_GHWB_436_MONOMER | -
MNXR24131_i | a trans-Δ3-cis-Δ5-dodecenoyl-[acp] + H2O <=> a 3R-hydroxy cis Δ5-dodecenoyl-[acp] | intracellular | 4.2.1.59 | - | -
MNXR64011_i | H(+) + a cis,cis-delta13,31-3-oxo-C50:2-[acp] + NADPH <=> a cis,cis-delta13,31-3-hydroxy C50:2-[acp] + NADP(+) | intracellular | 1.1.1.100 | MetaCyc_GHWB_436_MONOMER | -
MNXR23868_i | H(+) + NADPH + a 3-oxo-octanoyl-[acp] <=> a (R)-3-hydroxyoctanoyl-[acp] + NADP(+) | intracellular | 1.1.1.100 | - | -
MNXR20007_i | H2O + a trans oct-2-enoyl-[acp] <=> a (R)-3-hydroxyoctanoyl-[acp] | intracellular | 4.2.1.59 | - | -
MNXR64037_i | H(+) + a cis,cis-delta9,21-3-oxo-C40:2-[acp] + NADPH <=> a cis,cis-delta9,21-3-hydroxyC40:2-[acp] + NADP(+) | intracellular | 1.1.1.100 | MetaCyc_GHWB_436_MONOMER | -
MNXR64025_i | H(+) + a cis,cis-delta17,35-3-oxo-C54:2-[acp] + NADPH <=> a cis,cis-delta17,35-3-hydroxyC54:2-[acp] + NADP(+) | intracellular | 1.1.1.100 | MetaCyc_GHWB_436_MONOMER | -
MNXR64058_i | H(+) + a cis,cis-delta5,17-3-oxo-C36:2-[acp] + NADPH <=> a cis,cis-delta5,17-3-hydroxyC36:2[acp] + NADP(+) | intracellular | 1.1.1.100 | MetaCyc_GHWB_436_MONOMER | -
MNXR64075_i | H(+) + a cis,cis-delta11,23-3-oxo-C42:2-[acp] + NADPH <=> a cis,cis-delta11,23-3-hydroxyC42:2-[acp] + NADP(+) | intracellular | 1.1.1.100 | MetaCyc_GHWB_436_MONOMER | -
MNXR24381_i | a (1'-hydroxy-3',5'-dioxo-2'-(3''-oxobutanoyl)cyclohexyl)-3,5-dioxohexanethioate-[PKS-acp] + NADPH <=> a (1',5'-dihydroxy-3'-oxo-2'-(3''-oxobutanoyl)cyclohexyl)-3,5-dioxohexanethioate-[PKS-acp] + NADP(+) | intracellular | 1.3.1.- | MetaCyc_GHWB_1360_MONOMER | -
MNXR20718_i | an oxidized nitroaromatic compound + NADPH <=> a reduced nitroaromatic compound + NADP(+) | intracellular | 1.-.-.- | MetaCyc_GHWB_1358_MONOMER | -
MNXR5632_i | H(+) + oxalatosuccinate(3-) + NADPH <=> D-threo-isocitrate(3-) + NADP(+) | intracellular | 1.1.1.-, 1.1.1.42 | MetaCyc_GHWB_1261_MONOMER | -
MNXR444_i | H2O + cis-aconitate(3-) <=> D-threo-isocitrate(3-) | intracellular | 4.2.1.3 | MetaCyc_GHWB_1263_MONOMER | -
RXN-14047 | citrate <=> D-threo-isocitrate(3-) | intracellular | - | MetaCyc_GHWB_1263_MONOMER | -
MNXR3069_i | D-threo-isocitrate(3-) + NADP(+) <=> CO(2) + 2-oxoglutarate + NADPH | intracellular | 1.1.1.42 | MetaCyc_GHWB_1261_MONOMER | -
MNXR61606_i | 2-oxoglutarate + aromatic amino acid <=> L-glutamate + an aromatic oxo-acid | intracellular | 2.6.1.57 | MetaCyc_GHWB_46_MONOMER | -
MNXR61748_i | a peptide + L-glutamate <=> a L-glutamyl peptide + H2O | intracellular | 3.4.11.7 | MetaCyc_GHWB_1826_MONOMER | -
MNXR37110_i | ATP + an N10-formyl-tetrahydrofolate + L-glutamate <=> ADP + an N10-formyl-tetrahydrofolate + phosphate | intracellular | 6.3.2.17 | MetaCyc_GHWB_457_MONOMER or MetaCyc_GHWB_1530_MONOMER | -
MNXR22734_i | ADP + an N10-formyl-tetrahydrofolate + phosphate <=> a tetrahydrofolate-glutamate + ATP + formate | intracellular | 6.3.4.3 | MetaCyc_GHWB_834_MONOMER | -
MNXR2834_i: GTP 7,8-8,9-dihydrolase | H2O + GTP <=> H(+) + formate + 7,8-dihydroneopterin 3'-triphosphate(4-) | intracellular | 3.5.4.16 | MetaCyc_GHWB_1528_MONOMER | -
MNXR2552_i: glycinamide ribonucleotide transformylase | H(+) + N(2)-formyl-N(1)-(5-phospho-D-ribosyl)glycinamide(2-) + ADP + phosphate <=> ATP + formate + N(1)-(5-phospho-D-ribosyl)glycinamide(1-) | intracellular | 2.1.2.- | MetaCyc_GHWB_62_MONOMER | -
MNXR57577_i | 3 H(+) + 5'-deoxyadenosine + formate + L-methionine zwitterion + 4-amino-2-methyl-5-phosphonatomethylpyrimidine(2-) + carbon monoxide <=> S-adenosyl-L-methionine + 5-amino-1-(5-phosphonato-D-ribosyl)imidazol-3-ium | intracellular | 4.1.99.17 | - | -
MNXR24120_i | 2 H(+) + an epoxyqueuosine34 in tRNA + adenine + L-methionine zwitterion <=> a 7-aminomethyl-7-deazaguanosine34 in tRNA + S-adenosyl-L-methionine | intracellular | 2.4.99.17 | MetaCyc_GHWB_583_MONOMER | -
MNXR63854_i | 7-ammoniomethyl-7-deazaguanine + a guanine34 in tRNA <=> a 7-aminomethyl-7-deazaguanosine34 in tRNA + guanine | intracellular | 2.4.2.29 | MetaCyc_GHWB_1783_MONOMER | -
MNXR24172_i | H2O + guanosine <=> aldehydo-D-ribose + guanine | intracellular | 3.2.2.1 | - | -
MNXR6175_i | H2O + uridine <=> uracil + aldehydo-D-ribose | intracellular | 3.2.2.3 | - | -
MNXR5507_i | H2O + cytidine <=> aldehydo-D-ribose + cytosine | intracellular | 3.2.2.- | - | -
MNXR24255_i | beta-D-ribose <=> aldehydo-D-ribose | intracellular | - | - | -
MNXR20082_i | H2O + adenosine <=> adenine + aldehydo-D-ribose | intracellular | 3.2.2.7 | - | -
MNXR21667_i | 5'-chloro-5'-deoxyadenosine + phosphate <=> 5-chloro-5-deoxyribose 1-phosphate + adenine | intracellular | 2.4.2.1 | MetaCyc_GHWB_1116_MONOMER or MetaCyc_GHWB_1119_MONOMER | -
MNXR21687_i | 5'-deoxy-5'-fluoroadenosine + phosphate <=> 5-fluoro-5-deoxy-D-ribose-1-phosphate + adenine | intracellular | 2.4.2.1 | MetaCyc_GHWB_1116_MONOMER or MetaCyc_GHWB_1119_MONOMER | -
MNXR21688_i | 5-fluoro-5-deoxy-D-ribose-1-phosphate <=> 5-fluoro-5-deoxy-d-ribulose-1-phosphate | intracellular | 5.3.1.- | - | -
MNXR21689_i | fluoroacetaldehyde + glycerone phosphate <=> 5-fluoro-5-deoxy-d-ribulose-1-phosphate | intracellular | - | - | -
MNXR24137_i | uracil + an AP(apurinic or apyrimidinic) site created by glycosylic bond cleavage <=> a DNA with uracil | intracellular | 3.2.2.27 | MetaCyc_GHWB_1082_MONOMER | -
MNXR62085_i | H(+) + queuine + a guanine34 in tRNA <=> guanine + queuosine at position 34 of a tRNA | intracellular | 2.4.2.29 | MetaCyc_GHWB_1783_MONOMER | -
MNXR49556_i | an epoxyqueuosine34 in tRNA <=> queuosine at position 34 of a tRNA | intracellular | - | MetaCyc_GHWB_1145_MONOMER | -
MNXR59168_i: S-adenosyl-L-methionine:tRNA 5-methylaminomethyl-2-thiouridine methyltransferase | H(+) + S-adenosyl-L-homocysteine + tRNA containing 5-methylaminomethyl-2-thiouridylate <=> S-adenosyl-L-methionine + a tRNA containing 5-aminomethyl-2-thiouridine | intracellular | 2.1.1.61 | MetaCyc_GHWB_1976_MONOMER | -
MNXR24845_i | S-adenosyl-L-homocysteine + N7-methylguanine46 in tRNA <=> guanine46 in tRNA + S-adenosyl-L-methionine | intracellular | 2.1.1.33 | MetaCyc_GHWB_1591_MONOMER | -
MNXR24277_i | S-adenosyl-L-homocysteine + a methylated ribosomal protein L11 <=> S-adenosyl-L-methionine + a non-methylated ribosomal protein L11 | intracellular | - | MetaCyc_GHWB_189_MONOMER | -
MNXR19362_i: S-Adenosyl-L-methionine:unsaturated-phospholipid methyltransferase (cyclizing) | H(+) + S-adenosyl-L-homocysteine + a phospholipid cyclopropane fatty acid <=> a phospholipid olefinic fatty acid + S-adenosyl-L-methionine | intracellular | 2.1.1.79 | MetaCyc_GHWB_180_MONOMER | -
MNXR57397_i | H(+) + N1-methylguanine745 in 23S rRNA + S-adenosyl-L-homocysteine <=> guanine745 in 23S rRNA + S-adenosyl-L-methionine | intracellular | 2.1.1.187 | MetaCyc_GHWB_1817_MONOMER | -
MNXR49917_i | S-adenosyl-L-methionine + a reduced flavodoxin + a [formate C acetyltransferase]-glycine <=> a [formate C acetyltransferase]-glycin -2-yl radical + a flavodoxin semiquinone + 5'-deoxyadenosine + L-methionine zwitterion | intracellular | 1.97.1.4 | MetaCyc_GHWB_1625_MONOMER | -
MNXR49040_i | H(+) + biotin + 2 5'-deoxyadenosine + 2 L-methionine zwitterion + an unsulfurated sulfur acceptor <=> dethiobiotin(1-) + 2 S-adenosyl-L-methionine + S-sulfanyl-[acceptor] | intracellular | 2.8.1.6 | MetaCyc_GHWB_720_MONOMER or MetaCyc_GHWB_1300_MONOMER | -
MNXR57541_i | H(+) + S-adenosyl-L-homocysteine + N1-methylguanine9 in tRNA <=> guanine9 in tRNA + S-adenosyl-L-methionine | intracellular | 2.1.1.221 | MetaCyc_GHWB_1406_MONOMER | -
MNXR57540_i | H(+) + S-adenosyl-L-homocysteine + N1-methylguanine37 in tRNA <=> guanine37 in tRNA + S-adenosyl-L-methionine | intracellular | 2.1.1.228 | MetaCyc_GHWB_1406_MONOMER | -
MNXR49698_i | S-adenosyl-L-homocysteine + a methylated methyl acceptor <=> S-adenosyl-L-methionine + a demethylated methyl acceptor | intracellular | 2.1.1.- | - | -
MNXR8095_i: S-adenosyl-L-methionine:fluoride adenosyltransferase | 5'-deoxy-5'-fluoroadenosine + L-methionine zwitterion <=> S-adenosyl-L-methionine + fluoride | intracellular | 2.5.1.63 | MetaCyc_GHWB_348_MONOMER | -
MNXR63990_i | 2 5'-deoxyadenosine + 2 L-methionine zwitterion + a [lipoyl-carrier protein] N6-lipoyl-L-lysine <=> 2 S-adenosyl-L-methionine + a [lipoyl-carrier protein] N6-octanoyl-L-lysine + 2 hydrogen sulfide | intracellular | 2.8.1.8 | - | -
MNXR63877_i | ATP + octanoate + lipoylprotein <=> diphosphate(3-) + AMP + a [lipoyl-carrier protein] N6-octanoyl-L-lysine | intracellular | - | MetaCyc_GHWB_1037_MONOMER | -
MNXR24844_i | ATP + a tRNA precursor + 2 CTP(3-) <=> 3 diphosphate(3-) + a tRNA containing a 3' CCA end | intracellular | 2.7.7.72 | MetaCyc_GHWB_473_MONOMER | -
MNXR14612_i | diphosphate(3-) + RNA <=> RNA + ribonucleoside triphosphate | intracellular | 2.7.7.48, 2.7.7.6 | MetaCyc_GHWB_185_MONOMER or MetaCyc_GHWB_1420_MONOMER or MetaCyc_GHWB_1842_MONOMER or MetaCyc_GHWB_1843_MONOMER or MetaCyc_GHWB_1883_MONOMER | -
MNXR17217_i | RNA + ribonucleoside diphosphate <=> RNA + phosphate | intracellular | 2.7.7.56, 2.7.7.8 | MetaCyc_GHWB_116_MONOMER | -
MNXR7456_i: 2'-Deoxyribonucleoside triphosphate:oxydized-thioredoxin 2'-oxidoreductase | thioredoxin + ribonucleoside triphosphate <=> thioredoxin disulfide + H2O + 2'-deoxyribonucleoside triphosphate | intracellular | 1.17.4.2 | MetaCyc_GHWB_1938_MONOMER | -
MNXR59141_i: Deoxynucleoside triphosphate:DNA deoxynucleotidyltransferase | 2'-deoxyribonucleoside triphosphate + DNA <=> diphosphate(3-) + DNA | intracellular | 2.7.7.31, 2.7.7.49, 2.7.7.7 | MetaCyc_GHWB_764_MONOMER or MetaCyc_GHWB_856_MONOMER or MetaCyc_GHWB_1585_MONOMER or MetaCyc_GHWB_1734_MONOMER or MetaCyc_GHWB_2_MONOMER or MetaCyc_GHWB_97_MONOMER or MetaCyc_GHWB_536_MONOMER or MetaCyc_GHWB_1171_MONOMER or MetaCyc_GHWB_1194_MONOMER or MetaCyc_GHWB_1641_MONOMER | -